# Cardiolipin Biosynthesis CL(i-12:0/16:0/i-17:0/i-19:0) (SMP0686226)

Organism: Rattus norvegicus
Category: Metabolite Pathway / Metabolic
Propagated by homology from SMP0235323

## Summary
Cardiolipin (CL) is an important component of the inner mitochondrial membrane where it constitutes about 20% of the total lipid composition. It is essential for the optimal function of numerous enzymes that are involved in mitochondrial energy metabolism (Wikipedia). Cardiolipin biosynthesis occurs mainly in the mitochondria, but there also exists an alternative synthesis route for CDP-diacylglycerol that takes place in the endoplasmic reticulum. This second route may supplement this pathway. All membrane-localized enzymes are coloured dark green in the image. First, dihydroxyacetone phosphate (or glycerone phosphate) from glycolysis is used by the cytosolic enzyme glycerol-3-phosphate dehydrogenase [NAD(+)] to synthesize sn-glycerol 3-phosphate. Second, the mitochondrial outer membrane enzyme glycerol-3-phosphate acyltransferase esterifies an acyl-group to the sn-1 position of sn-glycerol 3-phosphate to form 1-acyl-sn-glycerol 3-phosphate (lysophosphatidic acid or LPA). Third, the enzyme 1-acyl-sn-glycerol-3-phosphate acyltransferase converts LPA into phosphatidic acid (PA or 1,2-diacyl-sn-glycerol 3-phosphate) by esterifying an acyl-group to the sn-2 position of the glycerol backbone. PA is then transferred to the inner mitochondrial membrane to continue cardiolipin synthesis. Fourth, magnesium-dependent phosphatidate cytidylyltransferase catalyzes the conversion of PA into CDP-diacylglycerol. Fifth, CDP-diacylglycerol--glycerol-3-phosphate 3-phosphatidyltransferase synthesizes phosphatidylglycerophosphate (PGP). Sixth, phosphatidylglycerophosphatase and protein-tyrosine phosphatase dephosphorylates PGP to form phosphatidylglycerol (PG). Last, cardiolipin synthase catalyzes the synthesis of cardiolipin by transferring a phosphatidyl group from a second CDP-diacylglycerol to PG. It requires a divalent metal cation cofactor.

## References
PMID 15057822, PMID 22673903, PMID 15489334, PMID 15632090